oleate biosynthesis IV (anaerobic) in an organism or community that the file does not name
Subsystem of SGB_021 (petemeng/metagenomics-best-practices), a genome-scale metabolic model of an organism or community that the file does not name. It holds 75 reactions and 8 genes.

1. Dodecanoyl-[acyl-carrier protein]:malonyl-CoA C-acyltransferase(decarboxylating, oxoacyl- and enoyl-reducing), EC 2.3.1.85, 2.3.1.86
   H+ + NADH + (2E)-Dodecenoyl-[acp] => NAD + Dodecanoyl-ACP  (cytosol)
   Genes: SGB_021__k141_27401_2 or SGB_021__k141_35633_4 or SGB_021__k141_46679_37
   KEGG R04724; MetaNetX MNXR109080

2. dodecanoyl-[acyl-carrier-protein]:malonyl-[acyl-carrier-protein] C-acyltransferase (decarboxylating), EC 2.3.1.179, 2.3.1.41
   H+ + Dodecanoyl-ACP + Malonyl-acyl-carrierprotein- => CO2 + 3-oxotetradecanoyl-acp + ACP  (cytosol)
   Genes: SGB_021__k141_23862_4 or SGB_021__k141_27401_2 or SGB_021__k141_27481_9 or SGB_021__k141_35633_4 or SGB_021__k141_41678_6 or SGB_021__k141_43557_2 or SGB_021__k141_55030_17
   KEGG R04726; MetaNetX MNXR109082

3. (3R)-3-Hydroxytetradecanoyl-[acyl-carrier-protein]:NADP+ oxidoreductase, EC 2.3.1.85, 2.3.1.86
   NADP + HMA <=> H+ + NADPH + 3-oxotetradecanoyl-acp  (cytosol)
   Genes: SGB_021__k141_27401_2 or SGB_021__k141_35633_4
   KEGG R04566; MetaNetX MNXR94944

4. (3R)-3-Hydroxybutanoyl-[acyl-carrier-protein] hydro-lyase, EC 4.2.1.59
   (R)-3-Hydroxybutanoyl-[acyl-carrier protein] => H2O + But-2-enoyl-[acyl-carrier protein]  (cytosol)
   KEGG R04428; MetaNetX MNXR94886

5. Butyryl-[acyl-carrier protein]:malonyl-CoA C-acyltransferase(decarboxylating, oxoacyl- and enoyl-reducing), EC 2.3.1.85, 2.3.1.86
   H+ + NADH + But-2-enoyl-[acyl-carrier protein] => NAD + Butyryl-ACP  (cytosol)
   Genes: SGB_021__k141_27401_2 or SGB_021__k141_35633_4 or SGB_021__k141_46679_37
   KEGG R04429; MetaNetX MNXR108883

6. butyryl-[acyl-carrier protein]:malonyl-[acyl-carrier-protein] C-acyltransferase (decarboxylating), EC 2.3.1.179, 2.3.1.41
   H+ + Butyryl-ACP + Malonyl-acyl-carrierprotein- => CO2 + 3-Oxohexanoyl-[acp] + ACP  (cytosol)
   Genes: SGB_021__k141_23862_4 or SGB_021__k141_27401_2 or SGB_021__k141_27481_9 or SGB_021__k141_35633_4 or SGB_021__k141_41678_6 or SGB_021__k141_43557_2 or SGB_021__k141_55030_17
   KEGG R04952; MetaNetX MNXR109245

7. (3R)-3-Hydroxyhexanoyl-[acyl-carrier-protein]:NADP+ oxidoreductase, EC 2.3.1.85, 2.3.1.86
   NADP + D-3-Hydroxyhexanoyl-[acp] <=> H+ + NADPH + 3-Oxohexanoyl-[acp]  (cytosol)
   Genes: SGB_021__k141_27401_2 or SGB_021__k141_35633_4
   KEGG R04953; MetaNetX MNXR94952

8. 3-hydroxyacyl-[acyl-carrier-protein] dehydratase (n-C4:0), EC 4.2.1.59
   (R)-3-Hydroxyacyl-[acyl-carrier protein] <=> H2O + But-2-enoyl-[acyl-carrier protein]  (cytosol)

9. (3R)-3-Hydroxybutanoyl-[acyl-carrier-protein] hydro-lyase, EC 2.3.1.85, 2.3.1.86
   D-3-Hydroxyhexanoyl-[acp] <=> H2O + (2E)-Hexenoyl-[acp]  (cytosol)
   Genes: SGB_021__k141_27401_2 or SGB_021__k141_35633_4
   KEGG R04954; MetaNetX MNXR94887

10. Hexanoyl-[acyl-carrier protein]:malonyl-CoA C-acyltransferase(decarboxylating, oxoacyl- and enoyl-reducing), EC 2.3.1.85, 2.3.1.86
   H+ + NADH + (2E)-Hexenoyl-[acp] => NAD + Hexanoyl-ACP  (cytosol)
   Genes: SGB_021__k141_27401_2 or SGB_021__k141_35633_4 or SGB_021__k141_46679_37
   KEGG R04955; MetaNetX MNXR109246

11. hexanoyl-[acyl-carrier protein]:malonyl-[acyl-carrier-protein] C-acyltransferase (decarboxylating), EC 2.3.1.179, 2.3.1.41
   H+ + Hexanoyl-ACP + Malonyl-acyl-carrierprotein- => CO2 + 3-oxooctanoyl-acp + ACP  (cytosol)
   Genes: SGB_021__k141_23862_4 or SGB_021__k141_27401_2 or SGB_021__k141_27481_9 or SGB_021__k141_35633_4 or SGB_021__k141_41678_6 or SGB_021__k141_43557_2 or SGB_021__k141_55030_17
   KEGG R04957; MetaNetX MNXR109248

12. (3R)-3-Hydroxyoctanoyl-[acyl-carrier-protein]:NADP+ oxidoreductase, EC 2.3.1.85, 2.3.1.86
   NADP + (R)-3-Hydroxyoctanoyl-[acyl-carrier protein] <=> H+ + NADPH + 3-oxooctanoyl-acp  (cytosol)
   Genes: SGB_021__k141_27401_2 or SGB_021__k141_35633_4
   KEGG R04536; MetaNetX MNXR94953

13. (3R)-3-Hydroxypalmitoyl-[acyl-carrier-protein] hydro-lyase, EC 2.3.1.85, 2.3.1.86
   R-3-hydroxypalmitoyl-acyl-carrierprotein- <=> H2O + (2E)-Hexadecenoyl-[acp]  (cytosol)
   Genes: SGB_021__k141_27401_2 or SGB_021__k141_35633_4
   KEGG R04544; MetaNetX MNXR94881

14. Hexadecanoyl-[acyl-carrier protein]:malonyl-CoA C-acyltransferase(decarboxylating, oxoacyl- and enoyl-reducing), EC 2.3.1.85, 2.3.1.86
   H+ + NADH + (2E)-Hexadecenoyl-[acp] => NAD + hexadecanoyl-acp  (cytosol)
   Genes: SGB_021__k141_27401_2 or SGB_021__k141_35633_4 or SGB_021__k141_46679_37
   KEGG R04969; MetaNetX MNXR109258

15. trans hexadecenoyl-[acp] reductase, EC 1.3.1.9
   H+ + NADH + (2E)-Hexadecenoyl-[acp] => NAD + Palmitoyl-ACP  (cytosol)
   Genes: SGB_021__k141_46679_37

16. 3-oxoacyl-[acyl-carrier-protein] synthase (n-C18:0), EC 2.3.1.179, 2.3.1.41
   H+ + Malonyl-acyl-carrierprotein- + Palmitoyl-ACP => CO2 + ACP + 3-Oxooctadecanoyl-[acyl-carrier protein]  (cytosol)
   Genes: SGB_021__k141_23862_4 or SGB_021__k141_27481_9 or SGB_021__k141_41678_6 or SGB_021__k141_55030_17

17. 3-oxoacyl-[acyl-carrier-protein] reductase (n-C18:0), EC 1.1.1.100
   H+ + NADPH + 3-Oxooctadecanoyl-[acyl-carrier protein] <=> NADP + R-3-Hydroxyoctadecanoyl-acyl-carrierprotein-  (cytosol)

18. 3-hydroxyacyl-[acyl-carrier-protein] dehydratase (n-C18:0), EC 4.2.1.59
   R-3-Hydroxyoctadecanoyl-acyl-carrierprotein- => H2O + trans-octadec-2-enoyl-[acyl-carrier protein]  (cytosol)
   KEGG R07764; MetaNetX MNXR94883

19. (3R)-3-Hydroxybutanoyl-[acyl-carrier-protein] hydro-lyase, EC 2.3.1.85, 2.3.1.86
   (R)-3-Hydroxyoctanoyl-[acyl-carrier protein] => H2O + (2E)-Octenoyl-[acp]  (cytosol)
   Genes: SGB_021__k141_27401_2 or SGB_021__k141_35633_4
   KEGG R04537; MetaNetX MNXR94888

20. Octanoyl-[acyl-carrier protein]:malonyl-CoA C-acyltransferase(decarboxylating, oxoacyl- and enoyl-reducing), EC 2.3.1.85, 2.3.1.86
   H+ + NADH + (2E)-Octenoyl-[acp] => NAD + Octanoyl-ACP  (cytosol)
   Genes: SGB_021__k141_27401_2 or SGB_021__k141_35633_4 or SGB_021__k141_46679_37
   KEGG R04958; MetaNetX MNXR109249

21. Octanoyl-[acyl-carrier protein]:malonyl-[acyl-carrier-protein] C-acyltransferase (decarboxylating), EC 2.3.1.179, 2.3.1.41
   H+ + Octanoyl-ACP + Malonyl-acyl-carrierprotein- => CO2 + 3-oxodecanoyl-acp + ACP  (cytosol)
   Genes: SGB_021__k141_23862_4 or SGB_021__k141_27401_2 or SGB_021__k141_27481_9 or SGB_021__k141_35633_4 or SGB_021__k141_41678_6 or SGB_021__k141_43557_2 or SGB_021__k141_55030_17
   KEGG R04960; MetaNetX MNXR109251

22. (3R)-3-Hydroxydecanoyl-[acyl-carrier-protein]:NADP+ oxidoreductase, EC 2.3.1.85, 2.3.1.86
   H+ + NADPH + 3-oxodecanoyl-acp => NADP + (R)-3-Hydroxydecanoyl-[acyl-carrier protein]  (cytosol)
   Genes: SGB_021__k141_27401_2 or SGB_021__k141_35633_4
   KEGG R04534; MetaNetX MNXR94941

23. (3R)-3-Hydroxybutanoyl-[acyl-carrier-protein] hydro-lyase, EC 2.3.1.85, 2.3.1.86
   (R)-3-Hydroxydecanoyl-[acyl-carrier protein] <=> H2O + (2E)-Decenoyl-[acp]  (cytosol)
   Genes: SGB_021__k141_27401_2 or SGB_021__k141_35633_4
   KEGG R04535; MetaNetX MNXR94876

24. Decanoyl-[acyl-carrier protein]:malonyl-CoA C-acyltransferase(decarboxylating, oxoacyl- and enoyl-reducing), EC 2.3.1.85, 2.3.1.86
   H+ + NADH + (2E)-Decenoyl-[acp] => NAD + Decanoyl-ACP  (cytosol)
   Genes: SGB_021__k141_27401_2 or SGB_021__k141_35633_4 or SGB_021__k141_46679_37
   KEGG R04961; MetaNetX MNXR109252

25. Decanoyl-[acyl-carrier protein]:malonyl-[acyl-carrier-protein] C-acyltransferase (decarboxylating), EC 2.3.1.179, 2.3.1.41
   H+ + Decanoyl-ACP + Malonyl-acyl-carrierprotein- => CO2 + 3-oxododecanoyl-acp + ACP  (cytosol)
   Genes: SGB_021__k141_23862_4 or SGB_021__k141_27401_2 or SGB_021__k141_27481_9 or SGB_021__k141_35633_4 or SGB_021__k141_41678_6 or SGB_021__k141_43557_2 or SGB_021__k141_55030_17
   KEGG R04963; MetaNetX MNXR109254

26. (3R)-3-Hydroxydodecanoyl-[acyl-carrier-protein]:NADP+ oxidoreductase, EC 2.3.1.85, 2.3.1.86
   NADP + D-3-Hydroxydodecanoyl-[acp] <=> H+ + NADPH + 3-oxododecanoyl-acp  (cytosol)
   Genes: SGB_021__k141_27401_2 or SGB_021__k141_35633_4
   KEGG R04964; MetaNetX MNXR94942

27. (3R)-3-Hydroxypalmitoyl-[acyl-carrier-protein] hydro-lyase, EC 2.3.1.85, 2.3.1.86
   HMA <=> H2O + (2E)-Tetradecenoyl-[acp]  (cytosol)
   Genes: SGB_021__k141_27401_2 or SGB_021__k141_35633_4
   KEGG R04568; MetaNetX MNXR94879

28. Tetradecanoyl-[acyl-carrier protein]:malonyl-CoA C-acyltransferase(decarboxylating, oxoacyl- and enoyl-reducing), EC 2.3.1.85, 2.3.1.86
   H+ + NADH + (2E)-Tetradecenoyl-[acp] => NAD + Myristoyl-ACP  (cytosol)
   Genes: SGB_021__k141_27401_2 or SGB_021__k141_35633_4 or SGB_021__k141_46679_37
   KEGG R04966; MetaNetX MNXR109255

29. Tetradecanoyl-[acyl-carrier protein]:malonyl-[acyl-carrier-protein] C-acyltransferase (decarboxylating), EC 2.3.1.179, 2.3.1.41
   H+ + Myristoyl-ACP + Malonyl-acyl-carrierprotein- => CO2 + 3-oxohexadecanoyl-acp + ACP  (cytosol)
   Genes: SGB_021__k141_23862_4 or SGB_021__k141_27401_2 or SGB_021__k141_27481_9 or SGB_021__k141_35633_4 or SGB_021__k141_41678_6 or SGB_021__k141_43557_2 or SGB_021__k141_55030_17
   KEGG R04968; MetaNetX MNXR109257

30. (3R)-3-Hydroxypalmitoyl-[acyl-carrier-protein]:NADP+ oxidoreductase, EC 2.3.1.85, 2.3.1.86
   NADP + R-3-hydroxypalmitoyl-acyl-carrierprotein- <=> H+ + NADPH + 3-oxohexadecanoyl-acp  (cytosol)
   Genes: SGB_021__k141_27401_2 or SGB_021__k141_35633_4
   KEGG R04543; MetaNetX MNXR94946

31. (3R)-3-Hydroxybutanoyl-[acyl-carrier protein]:NADP+ oxidoreductase, EC 2.3.1.85, 2.3.1.86
   NADP + (R)-3-Hydroxybutanoyl-[acyl-carrier protein] <=> H+ + NADPH + Acetoacetyl-ACP  (cytosol)
   Genes: SGB_021__k141_27401_2 or SGB_021__k141_35633_4
   KEGG R04533; MetaNetX MNXR94951

32. Acyl-[acyl-carrier-protein]:malonyl-[acyl-carrier-protein] C-acyltransferase (decarboxylating), EC 2.3.1.179, 2.3.1.41
   H+ + Malonyl-acyl-carrierprotein- + Acetyl-ACP => CO2 + Acetoacetyl-ACP + ACP  (cytosol)
   Genes: SGB_021__k141_23862_4 or SGB_021__k141_27401_2 or SGB_021__k141_27481_9 or SGB_021__k141_35633_4 or SGB_021__k141_41678_6 or SGB_021__k141_43557_2 or SGB_021__k141_55030_17
   KEGG R04355; MetaNetX MNXR100912

33. 4-methyl-3-oxo-hexanoyl-ACP:NADP+ oxidoreductase, EC 1.1.1.100
   H+ + NADPH + 4-methyl-3-oxo-hexanoyl-ACP <=> NADP + 4-methyl-3-hydroxy-hexanoyl-ACP  (cytosol)

34. 6-methyl-3-oxo-octanoyl-ACP:NADP+ oxidoreductase, EC 1.1.1.100
   H+ + NADPH + 6-methyl-3-oxo-octanoyl-ACP <=> NADP + 6-methyl-3-hydroxy-octanoyl-ACP  (cytosol)

35. 8-methyl-3-oxo-decanoyl-ACP:NADP+ oxidoreductase, EC 1.1.1.100
   H+ + NADPH + 8-methyl-3-oxo-decanoyl-ACP <=> NADP + 8-methyl-3-hydroxy-decanoyl-ACP  (cytosol)

36. 10-methyl-3-oxo-dodecanoyl-ACP:NADP+ oxidoreductase, EC 1.1.1.100
   H+ + NADPH + 10-methyl-3-oxo-dodecanoyl-ACP <=> NADP + 10-methyl-3-hydroxy-dodecanoyl-ACP  (cytosol)

37. 12-methyl-3-oxo-tetra-decanoyl-ACP:NADP+ oxidoreductase, EC 1.1.1.100
   H+ + NADPH + 12-methyl-3-oxo-tetra-decanoyl-ACP <=> NADP + 12-methyl-3-hydroxy-tetra-decanoyl-ACP  (cytosol)

38. 14-methyl-3-oxo-hexa-decanoyl-ACP:NADP+ oxidoreductase, EC 1.1.1.100
   H+ + NADPH + 14-methyl-3-oxo-hexa-decanoyl-ACP <=> NADP + 14-methyl-3-hydroxy-hexa-decanoyl-ACP  (cytosol)

39. 5-methyl-3-oxo-hexanoyl-ACP:NADP+ oxidoreductase, EC 1.1.1.100
   H+ + NADPH + 5-methyl-3-oxo-hexanoyl-ACP <=> NADP + 5-methyl-3-hydroxy-hexanoyl-ACP  (cytosol)

40. 7-methyl-3-oxo-octanoyl-ACP:NADP+ oxidoreductase, EC 1.1.1.100
   H+ + NADPH + 7-methyl-3-oxo-octanoyl-ACP <=> NADP + 7-methyl-3-hydroxy-octanoyl-ACP  (cytosol)

41. 9-methyl-3-oxo-decanoyl-ACP:NADP+ oxidoreductase, EC 1.1.1.100
   H+ + NADPH + 9-methyl-3-oxo-decanoyl-ACP <=> NADP + 9-methyl-3-hydroxy-decanoyl-ACP  (cytosol)

42. 11-methyl-3-oxo-dodecanoyl-ACP:NADP+ oxidoreductase, EC 1.1.1.100
   H+ + NADPH + 11-methyl-3-oxo-dodecanoyl-ACP <=> NADP + 11-methyl-3-hydroxy-dodecanoyl-ACP  (cytosol)

43. 13-methyl-3-oxo-tetra-decanoyl-ACP:NADP+ oxidoreductase, EC 1.1.1.100
   H+ + NADPH + 13-methyl-3-oxo-tetra-decanoyl-ACP <=> NADP + 13-methyl-3-hydroxy-tetra-decanoyl-ACP  (cytosol)

44. 15-methyl-3-oxo-hexa-decanoyl-ACP:NADP+ oxidoreductase, EC 1.1.1.100
   H+ + NADPH + 15-methyl-3-oxo-hexa-decanoyl-ACP <=> NADP + 15-methyl-3-hydroxy-hexa-decanoyl-ACP  (cytosol)

45. 4-methyl-3-oxo-pentanoyl-ACP:NADP+ oxidoreductase, EC 1.1.1.100
   H+ + NADPH + 4-methyl-3-oxo-pentanoyl-ACP <=> NADP + 4-methyl-3-hydroxy-pentanoyl-ACP  (cytosol)

46. 6-methyl-3-oxo-heptanoyl-ACP:NADP+ oxidoreductase, EC 1.1.1.100
   H+ + NADPH + 6-methyl-3-oxo-heptanoyl-ACP <=> NADP + 6-methyl-3-hydroxy-heptanoyl-ACP  (cytosol)

47. 8-methyl-3-oxo-nonanoyl-ACP:NADP+ oxidoreductase, EC 1.1.1.100
   H+ + NADPH + 8-methyl-3-oxo-nonanoyl-ACP <=> NADP + 8-methyl-3-hydroxy-nonanoyl-ACP  (cytosol)

48. 10-methyl-3-oxo-undecanoyl-ACP:NADP+ oxidoreductase, EC 1.1.1.100
   H+ + NADPH + 10-methyl-3-oxo-undecanoyl-ACP <=> NADP + 10-methyl-3-hydroxy-undecanoyl-ACP  (cytosol)

49. 12-methyl-3-oxo-tridecanoyl-ACP:NADP+ oxidoreductase, EC 1.1.1.100
   H+ + NADPH + 12-methyl-3-oxo-tridecanoyl-ACP <=> NADP + 12-methyl-3-hydroxy-tridecanoyl-ACP  (cytosol)

50. 14-methyl-3-oxo-pentadecanoyl-ACP:NADP+ oxidoreductase, EC 1.1.1.100
   H+ + NADPH + 14-methyl-3-oxo-pentadecanoyl-ACP <=> NADP + 14-methyl-3-hydroxy-pentadecanoyl-ACP  (cytosol)

51. 3-Hydroxyoctodecanoyl-ACP:NADP+ oxidoreductase, EC 1.1.1.100
   H+ + NADPH + 3-Oxooctodecanoyl-ACP <=> NADP + 3-Hydroxyoctodecanoyl-ACP  (cytosol)

52. acyl-[acyl-carrier-protein]:NAD+ oxidoreductase, EC 1.3.1.9
   H+ + NADH + trans-2,3-Dehydroacyl-[acyl-carrier protein] => NAD + Acyl-[acyl-carrier protein]  (cytosol)
   Genes: SGB_021__k141_46679_37
   KEGG R01403; MetaNetX MNXR106970

53. (3R)-3-Hydroxypalmitoyl-[acyl-carrier protein] hydro-lyase, EC 4.2.1.59
   R-3-hydroxypalmitoyl-acyl-carrierprotein- <=> H2O + 2-Hexadecenoyl-[acyl-carrier protein]  (cytosol)

54. rxn07579, EC 1.3.1.9
   H+ + NADH + (2E)-Octadecenoyl-[acp] => NAD + Stearoyl-[acyl-carrier protein]  (cytosol)
   Genes: SGB_021__k141_46679_37
   KEGG R07765; MetaNetX MNXR111353

55. 3-oxoacyl-[acyl-carrier-protein] synthase (n-C12:1), EC 2.3.1.179, 2.3.1.41
   H+ + Malonyl-acyl-carrierprotein- + cis-dec-3-enoyl-[acyl-carrier protein] => CO2 + ACP + 3-oxo-cis-dodec-5-enoyl-[acyl-carrier protein]  (cytosol)
   Genes: SGB_021__k141_23862_4 or SGB_021__k141_27481_9 or SGB_021__k141_41678_6 or SGB_021__k141_55030_17

56. 3-oxoacyl-[acyl-carrier-protein] reductase (n-C12:1), EC 1.1.1.100
   H+ + NADPH + 3-oxo-cis-dodec-5-enoyl-[acyl-carrier protein] <=> NADP + (R)-3-hydroxy-cis-dodec-5-enoyl-[acyl-carrier protein]  (cytosol)

57. 3-hydroxyacyl-[acyl-carrier-protein] dehydratase (n-C12:1), EC 4.2.1.59
   (R)-3-hydroxy-cis-dodec-5-enoyl-[acyl-carrier protein] => H2O + trans-3-cis-5-dodecenoyl-[acyl-carrier protein]  (cytosol)

58. enoyl-[acyl-carrier-protein] reductase (NADH) (n-C12:1), EC 1.3.1.9
   H+ + NADH + trans-3-cis-5-dodecenoyl-[acyl-carrier protein] <=> NAD + cis-dodec-5-enoyl-[acyl-carrier protein]  (cytosol)
   Genes: SGB_021__k141_46679_37

59. 3-oxoacyl-[acyl-carrier-protein] synthase (n-C14:1), EC 2.3.1.179, 2.3.1.41
   H+ + Malonyl-acyl-carrierprotein- + cis-dodec-5-enoyl-[acyl-carrier protein] => CO2 + ACP + 3-oxo-cis-myristol-7-eoyl-[acyl-carrier protein]  (cytosol)
   Genes: SGB_021__k141_23862_4 or SGB_021__k141_27481_9 or SGB_021__k141_41678_6 or SGB_021__k141_55030_17

60. 3-oxoacyl-[acyl-carrier-protein] reductase (n-C14:1), EC 1.1.1.100
   H+ + NADPH + 3-oxo-cis-myristol-7-eoyl-[acyl-carrier protein] <=> NADP + (R)-3-hydroxy-cis-myristol-7-eoyl-[acyl-carrier protein]  (cytosol)

61. 3-hydroxyacyl-[acyl-carrier-protein] dehydratase (n-C14:1), EC 4.2.1.59
   (R)-3-hydroxy-cis-myristol-7-eoyl-[acyl-carrier protein] => H2O + trans-3-cis-7-myristoleoyl-[acyl-carrier protein]  (cytosol)

62. enoyl-[acyl-carrier-protein] reductase (NADH) (n-C14:1), EC 1.3.1.9
   H+ + NADH + trans-3-cis-7-myristoleoyl-[acyl-carrier protein] <=> NAD + Tetradecenoyl-ACP  (cytosol)
   Genes: SGB_021__k141_46679_37

63. 3-oxoacyl-[acyl-carrier-protein] synthase (n-C16:1), EC 2.3.1.179, 2.3.1.41
   H+ + Malonyl-acyl-carrierprotein- + Tetradecenoyl-ACP => CO2 + ACP + 3-oxo-cis-palm-9-eoyl-[acyl-carrier protein]  (cytosol)
   Genes: SGB_021__k141_23862_4 or SGB_021__k141_27481_9 or SGB_021__k141_41678_6 or SGB_021__k141_55030_17

64. 3-oxoacyl-[acyl-carrier-protein] reductase (n-C16:1), EC 1.1.1.100
   H+ + NADPH + 3-oxo-cis-palm-9-eoyl-[acyl-carrier protein] <=> NADP + (R)-3-hydroxy-cis-palm-9-eoyl-[acyl-carrier protein]  (cytosol)

65. 3-hydroxyacyl-[acyl-carrier-protein] dehydratase (n-C16:1), EC 4.2.1.59
   (R)-3-hydroxy-cis-palm-9-eoyl-[acyl-carrier protein] => H2O + trans-3-cis-9-palmitoleoyl-[acyl-carrier protein]  (cytosol)

66. enoyl-[acyl-carrier-protein] reductase (NADH) (n-C16:1), EC 1.3.1.9
   H+ + NADH + trans-3-cis-9-palmitoleoyl-[acyl-carrier protein] <=> NAD + Hexadecenoyl-ACP  (cytosol)
   Genes: SGB_021__k141_46679_37

67. 3-oxoacyl-[acyl-carrier-protein] synthase (n-C18:1), EC 2.3.1.179, 2.3.1.41
   H+ + Malonyl-acyl-carrierprotein- + Hexadecenoyl-ACP => CO2 + ACP + 3-oxo-cis-vacc-11-enoyl-[acyl-carrier protein]  (cytosol)
   Genes: SGB_021__k141_23862_4 or SGB_021__k141_27481_9 or SGB_021__k141_41678_6 or SGB_021__k141_55030_17

68. 3-oxoacyl-[acyl-carrier-protein] reductase (n-C18:1), EC 1.1.1.100
   H+ + NADPH + 3-oxo-cis-vacc-11-enoyl-[acyl-carrier protein] <=> NADP + (R)-3-hydroxy-cis-vacc-11-enoyl-[acyl-carrier protein]  (cytosol)

69. 3-hydroxyacyl-[acyl-carrier-protein] dehydratase (n-C18:1), EC 4.2.1.59
   (R)-3-hydroxy-cis-vacc-11-enoyl-[acyl-carrier protein] => H2O + trans-3-cis-11-vacceoyl-[acyl-carrier protein]  (cytosol)

70. enoyl-[acyl-carrier-protein] reductase (NADH) (n-C18:1), EC 1.3.1.9
   H+ + NADH + trans-3-cis-11-vacceoyl-[acyl-carrier protein] <=> NAD + Octadecenoyl-ACP  (cytosol)
   Genes: SGB_021__k141_46679_37

71. b-ketoacyl synthetase (Iso-C14:0), EC 2.3.1.179, 2.3.1.41
   12 H+ + 8 NADPH + 4 Malonyl-acyl-carrierprotein- + Iso-C6:0 ACP => 4 H2O + 4 CO2 + 8 NADP + 4 ACP + Iso-C14:0 ACP  (cytosol)
   Genes: SGB_021__k141_23862_4 or SGB_021__k141_27481_9 or SGB_021__k141_41678_6 or SGB_021__k141_55030_17

72. b-ketoacyl synthetase (Iso-C15:0), EC 2.3.1.179, 2.3.1.41
   12 H+ + 8 NADPH + 4 Malonyl-acyl-carrierprotein- + Iso-C7:0 ACP => 4 H2O + 4 CO2 + 8 NADP + 4 ACP + iso-C15:0 ACP  (cytosol)
   Genes: SGB_021__k141_23862_4 or SGB_021__k141_27481_9 or SGB_021__k141_41678_6 or SGB_021__k141_55030_17

73. b-ketoacyl synthetase (C15:0), EC 2.3.1.179, 2.3.1.41
   15 H+ + 10 NADPH + 5 Malonyl-acyl-carrierprotein- + Fatty Acid (n-C5:0 ACP) => 5 H2O + 5 CO2 + 10 NADP + 5 ACP + pentadecanoyl-ACP (n-C15:0ACP)  (cytosol)
   Genes: SGB_021__k141_23862_4 or SGB_021__k141_27481_9 or SGB_021__k141_41678_6 or SGB_021__k141_55030_17

74. b-ketoacyl synthetase (Iso-C16:0), EC 2.3.1.179, 2.3.1.41
   15 H+ + 10 NADPH + 5 Malonyl-acyl-carrierprotein- + Iso-C6:0 ACP => 5 H2O + 5 CO2 + 10 NADP + 5 ACP + Iso-C16:0 ACP  (cytosol)
   Genes: SGB_021__k141_23862_4 or SGB_021__k141_27481_9 or SGB_021__k141_41678_6 or SGB_021__k141_55030_17

75. b-ketoacyl synthetase (C17:0), EC 2.3.1.179, 2.3.1.41
   18 H+ + 12 NADPH + 6 Malonyl-acyl-carrierprotein- + Fatty Acid (n-C5:0 ACP) => 6 H2O + 6 CO2 + 12 NADP + 6 ACP + heptadecanoyl-ACP (n-C17:0ACP)  (cytosol)
   Genes: SGB_021__k141_23862_4 or SGB_021__k141_27481_9 or SGB_021__k141_41678_6 or SGB_021__k141_55030_17

Genes: SGB_021__k141_27401_2, SGB_021__k141_35633_4, SGB_021__k141_46679_37, SGB_021__k141_23862_4, SGB_021__k141_27481_9, SGB_021__k141_41678_6, SGB_021__k141_43557_2, SGB_021__k141_55030_17